Pathway: Metabolic pathways - Mycolicibacterium insubricum (part 7 of 8)
KEGG pathway mij01100
Organism: Mycolicibacterium insubricum (Prokaryotes > Bacteria > Actinomycetota > Mycolicibacterium)
The steps and any description are KEGG's general ones. This genome's genes are matched to them by orthology.

[Further reactions]
- Cadaverine <=> 5-Aminopentanal. Cadaverine + H2O + Oxygen <=> 5-Aminopentanal + Ammonia + Hydrogen peroxide (R06740, EC 1.4.3.21). Catalysed by primary-amine oxidase: MINS_42690.
- L-Serine <=> L-Cysteine. L-Serine + Hydrogen sulfide <=> L-Cysteine + H2O (R00891, EC 4.2.1.22). Catalysed by cystathionine beta-synthase: MINS_38760.
- L-Serine <=> 5,10-Methylenetetrahydromethanopterin. L-Serine + 5,6,7,8-Tetrahydromethanopterin <=> 5,10-Methylenetetrahydromethanopterin + Glycine + H2O (R09099, EC 2.1.2.1). Catalysed by glycine hydroxymethyltransferase: glyA.
- Chitobiose <=> N-Acetyl-D-glucosamine. Chitobiose + H2O <=> 2 N-Acetyl-D-glucosamine (R00022, EC 3.2.1.52). Catalysed by beta-N-acetylhexosaminidase: MINS_08520.
- Uroporphyrinogen I <=> Coproporphyrinogen I. Uroporphyrinogen I <=> Coproporphyrinogen I + 4 CO2 (R04972, EC 4.1.1.37). Catalysed by uroporphyrinogen decarboxylase: hemE.
- Protoporphyrin <=> Magnesium protoporphyrin. ATP + Protoporphyrin + Magnesium cation + H2O <=> ADP + Orthophosphate + Magnesium protoporphyrin + 2 H+ (R03877, EC 6.6.1.1). Catalysed by magnesium chelatase subunit D: MINS_21190; magnesium chelatase subunit I: MINS_39940.
- Heme <=> Heme O. Heme + H2O + trans,trans-Farnesyl diphosphate <=> Heme O + Diphosphate (R07411, EC 2.5.1.141). Catalysed by heme o synthase: ctaB (MINS_24350).
- Heme O <=> Heme A. Heme O + H2O + 2 Acceptor <=> Heme A + 2 Reduced acceptor (R07412, EC 1.17.99.9). Catalysed by heme a synthase: MINS_24390.
- Heme <=> Biliverdin. Heme + 6 Reduced ferredoxin + 3 Oxygen + 6 H+ <=> Biliverdin + Fe2+ + CO + 6 Oxidized ferredoxin + 3 H2O (R11579, EC 1.14.15.20). Catalysed by heme oxygenase (biliverdin-producing, ferredoxin): MINS_33340.
- Hydroxyproline <=> L-1-Pyrroline-3-hydroxy-5-carboxylate. Hydroxyproline + NAD+ <=> L-1-Pyrroline-3-hydroxy-5-carboxylate + NADH + H+ (R03291, EC 1.5.1.2). Catalysed by pyrroline-5-carboxylate reductase: proC.
- Hydroxyproline <=> L-1-Pyrroline-3-hydroxy-5-carboxylate. Hydroxyproline + NADP+ <=> L-1-Pyrroline-3-hydroxy-5-carboxylate + NADPH + H+ (R03293, EC 1.5.1.2). Catalysed by pyrroline-5-carboxylate reductase: proC.
- alpha-D-Ribose 1-phosphate <=> D-Ribose 5-phosphate (R01057, EC 5.4.2.2). Catalysed by phosphoglucomutase: pgm.
- UMP <=> UTP. UTP + H2O <=> UMP + Diphosphate (R00662, EC 3.6.1.9, 3.6.1.-). Catalysed by nucleoside triphosphate diphosphatase: mazG; nucleoside triphosphate pyrophosphatase: MINS_15820.
- UMP <=> Uracil. UMP + Diphosphate <=> Uracil + 5-Phospho-alpha-D-ribose 1-diphosphate (R00966, EC 2.4.2.9). Catalysed by uracil phosphoribosyltransferase: upp (MINS_15490); pyrimidine operon attenuation protein / uracil phosphoribosyltransferase: pyrR (MINS_23810).
- Thiamin diphosphate <=> Thiamin monophosphate. Thiamin diphosphate + H2O <=> Thiamin monophosphate + Orthophosphate (R00615, EC 3.6.1.-). Catalysed by ribosome biogenesis GTPase / thiamine phosphate phosphatase: MINS_16270.
- Thiamin diphosphate <=> Thiamin triphosphate. Thiamin diphosphate + ADP <=> Thiamin triphosphate + AMP (R11319, EC 2.7.4.3). Catalysed by adenylate kinase: adk.
- 1-Phosphatidyl-D-myo-inositol <=> Inositol 1-phosphate. 1-Phosphatidyl-D-myo-inositol + H2O <=> Inositol 1-phosphate + 1,2-Diacyl-sn-glycerol (R03332, EC 3.1.4.3). Catalysed by phospholipase C: MINS_39650.
- Inositol 1-phosphate <=> myo-Inositol. Inositol 1-phosphate + H2O <=> myo-Inositol + Orthophosphate (R01185, EC 3.1.3.25). Catalysed by myo-inositol-1(or 4)-monophosphatase: suhB, impA.
- 1-Phosphatidyl-D-myo-inositol <=> Phosphatidyl-myo-inositol monomannoside. GDP-D-mannose + 1-Phosphatidyl-D-myo-inositol <=> GDP + Phosphatidyl-myo-inositol monomannoside (R12038, EC 2.4.1.345). Catalysed by phosphatidyl-myo-inositol alpha-mannosyltransferase: pimA (MINS_23160).
- Triacylated phosphatidyl-myo-inositol monomannoside <=> Triacylated phosphatidyl-myo-inositol dimannoside. GDP-D-mannose + Triacylated phosphatidyl-myo-inositol monomannoside <=> GDP + Triacylated phosphatidyl-myo-inositol dimannoside (R12041, EC 2.4.1.346). Catalysed by phosphatidyl-myo-inositol dimannoside synthase: pimB (MINS_31380).
- Phosphatidyl-myo-inositol monomannoside <=> Phosphatidyl-myo-inositol dimannoside. GDP-D-mannose + Phosphatidyl-myo-inositol monomannoside <=> GDP + Phosphatidyl-myo-inositol dimannoside (R12040, EC 2.4.1.346). Catalysed by phosphatidyl-myo-inositol dimannoside synthase: pimB.
- 2-Polyprenyl-6-methoxy-1,4-benzoquinone <=> 2-Polyprenyl-3-methyl-6-methoxy-1,4-benzoquinone. 2-Polyprenyl-6-methoxy-1,4-benzoquinone + S-Adenosyl-L-methionine <=> 2-Polyprenyl-3-methyl-6-methoxy-1,4-benzoquinone + S-Adenosyl-L-homocysteine (R08774). Catalysed by demethylmenaquinone methyltransferase / 2-methoxy-6-polyprenyl-1,4-benzoquinol methylase: menG.
- Links Ubiquinol and Ubiquinone. 2 Ubiquinol + Oxygen + 4 H+ <=> 2 Ubiquinone + 2 H2O + 4 H+ (R11325, EC 7.1.1.7). Catalysed by cytochrome bd ubiquinol oxidase subunit I: MINS_25420; cytochrome bd ubiquinol oxidase subunit II: cydB (MINS_25410).
- meso-2,6-Diaminoheptanedioate <=> UDP-N-acetylmuramoyl-L-alanyl-gamma-D-glutamyl-meso-2,6-diaminopimelate. ATP + UDP-N-acetylmuramoyl-L-alanyl-D-glutamate + meso-2,6-Diaminoheptanedioate <=> ADP + Orthophosphate + UDP-N-acetylmuramoyl-L-alanyl-gamma-D-glutamyl-meso-2,6-diaminopimelate (R02788, EC 6.3.2.13). Catalysed by UDP-N-acetylmuramoyl-L-alanyl-D-glutamate--2,6-diaminopimelate ligase: murE (MINS_31120).
- UDP-N-acetylmuramoyl-L-alanyl-gamma-D-glutamyl-meso-2,6-diaminopimelate <=> UDP-N-acetylmuramoyl-L-alanyl-D-glutamyl-6-carboxy-L-lysyl-D-alanyl-D-alanine. ATP + UDP-N-acetylmuramoyl-L-alanyl-gamma-D-glutamyl-meso-2,6-diaminopimelate + D-Alanyl-D-alanine <=> ADP + Orthophosphate + UDP-N-acetylmuramoyl-L-alanyl-D-glutamyl-6-carboxy-L-lysyl-D-alanyl-D-alanine (R04617, EC 6.3.2.10). Catalysed by UDP-N-acetylmuramoyl-tripeptide--D-alanyl-D-alanine ligase: murF (MINS_31110).
- UDP-N-acetylmuramoyl-L-alanyl-D-glutamyl-6-carboxy-L-lysyl-D-alanyl-D-alanine <=> Undecaprenyl-diphospho-N-acetylmuramoyl-L-alanyl-D-glutamyl-meso-2,6-diaminopimeloyl-D-alanyl-D-alanine. UDP-N-acetylmuramoyl-L-alanyl-D-glutamyl-6-carboxy-L-lysyl-D-alanyl-D-alanine + di-trans,poly-cis-Undecaprenyl phosphate <=> UMP + Undecaprenyl-diphospho-N-acetylmuramoyl-L-alanyl-D-glutamyl-meso-2,6-diaminopimeloyl-D-alanyl-D-alanine (R05630, EC 2.7.8.13). Catalysed by phospho-N-acetylmuramoyl-pentapeptide-transferase: mraY (MINS_31100).
- Undecaprenyl-diphospho-N-acetylmuramoyl-L-alanyl-D-glutamyl-meso-2,6-diaminopimeloyl-D-alanyl-D-alanine <=> Undecaprenyl-diphospho-N-acetylmuramoyl-(N-acetylglucosamine)-L-alanyl-D-glutamyl-meso-2,6-diaminopimeloyl-D-alanyl-D-alanine. Undecaprenyl-diphospho-N-acetylmuramoyl-L-alanyl-D-glutamyl-meso-2,6-diaminopimeloyl-D-alanyl-D-alanine + UDP-N-acetyl-alpha-D-glucosamine <=> Undecaprenyl-diphospho-N-acetylmuramoyl-(N-acetylglucosamine)-L-alanyl-D-glutamyl-meso-2,6-diaminopimeloyl-D-alanyl-D-alanine + UDP (R05032, EC 2.4.1.227). Catalysed by UDP-N-acetylglucosamine--N-acetylmuramyl-(pentapeptide) pyrophosphoryl-undecaprenol N-acetylglucosamine transferase: murG (MINS_31070).
- UDP-glucose <=> D-Glucose 1-phosphate. UDP-glucose + H2O <=> UMP + D-Glucose 1-phosphate (R00287, EC 3.6.1.9). Catalysed by nucleoside triphosphate diphosphatase: mazG.
- Sucrose <=> D-Glucose + D-Fructose. Sucrose + H2O <=> D-Fructose + D-Glucose (R00801, EC 3.2.1.20). Catalysed by alpha-glucosidase: malZ (MINS_36820).
- alpha,alpha-Trehalose <=> D-Glucose. alpha,alpha-Trehalose + H2O <=> 2 D-Glucose (R00010, EC 3.2.1.28). Catalysed by alpha,alpha-trehalase: MINS_33280.
- UDP-glucose <=> alpha,alpha'-Trehalose 6-phosphate. UDP-glucose + alpha-D-Glucose 6-phosphate <=> UDP + alpha,alpha'-Trehalose 6-phosphate (R02737, EC 2.4.1.15). Catalysed by trehalose 6-phosphate synthase: otsA (MINS_42790).
- alpha,alpha'-Trehalose 6-phosphate <=> alpha,alpha-Trehalose. alpha,alpha'-Trehalose 6-phosphate + H2O <=> alpha,alpha-Trehalose + Orthophosphate (R02778, EC 3.1.3.12). Catalysed by trehalose 6-phosphate phosphatase: otsB (MINS_00760).
- Cellulose <=> Cellodextrin. Cellulose + H2O <=> Cellulose + Cellodextrin (R11307, EC 3.2.1.4). Catalysed by endoglucanase: celA1 (MINS_06300).
- Cellodextrin <=> Cellobiose (R11308, EC 3.2.1.4). Catalysed by endoglucanase: celA1.
- D-Glucuronolactone <=> D-Glucarate. D-Glucuronolactone + NAD+ + 2 H2O <=> D-Glucarate + NADH + H+ (R02957, EC 1.2.1.3). Catalysed by aldehyde dehydrogenase (NAD+): MINS_07460, MINS_08420, MINS_17570, MINS_18110, aldA_1, MINS_27130, aldA_2, MINS_35560, MINS_35620, MINS_42100, MINS_42520.
- O-Succinyl-L-homoserine <=> 2-Oxobutanoate. O-Succinyl-L-homoserine + H2O <=> 2-Oxobutanoate + Succinate + Ammonia (R00999, EC 2.5.1.48). Catalysed by cystathionine gamma-synthase: metB.
- O-Succinyl-L-homoserine <=> L-Homocysteine. O-Succinyl-L-homoserine + Hydrogen sulfide <=> L-Homocysteine + Succinate (R01288, EC 2.5.1.48, 2.5.1.-). Catalysed by cystathionine gamma-synthase: metB; O-succinylhomoserine sulfhydrylase: metZ (MINS_10000).
- Indole-3-acetaldehyde <=> Indole-3-acetate. Indole-3-acetaldehyde + NAD+ + H2O <=> Indole-3-acetate + NADH + H+ (R02678, EC 1.2.1.3). Catalysed by aldehyde dehydrogenase (NAD+): MINS_07460, MINS_08420, MINS_17570, MINS_18110, aldA_1, MINS_27130, aldA_2, MINS_35560, MINS_35620, MINS_42100, MINS_42520.
- (Indol-3-yl)acetamide <=> Indole-3-acetate. (Indol-3-yl)acetamide + H2O <=> Indole-3-acetate + Ammonia (R03096, EC 3.5.1.4). Catalysed by amidase: amiC, amiA2, amiB2.
- 3,4-Dihydroxyphenylacetaldehyde <=> 3,4-Dihydroxyphenylacetate. 3,4-Dihydroxyphenylacetaldehyde + NAD+ + H2O <=> 3,4-Dihydroxyphenylacetate + NADH + H+ (R03300, EC 1.2.1.39). Catalysed by phenylacetaldehyde dehydrogenase: MINS_08720, MINS_26690.
- 3-Hydroxyanthranilate <=> Cinnavalininate. 2 3-Hydroxyanthranilate + 4 Oxygen <=> Cinnavalininate + 2 Superoxide + 2 Hydrogen peroxide + 2 H+ (R02670, EC 1.11.1.21). Catalysed by catalase-peroxidase: katG1.
- Nicotinate D-ribonucleotide <=> Deamino-NAD+. Deamino-NAD+ + H2O <=> AMP + Nicotinate D-ribonucleotide (R03004, EC 3.6.1.22, 3.6.1.9). Catalysed by NAD+ diphosphatase: nudC (MINS_16670); nucleoside triphosphate diphosphatase: mazG.
- Nicotinate D-ribonucleoside <=> Nicotinate. Nicotinate D-ribonucleoside + Orthophosphate <=> Nicotinate + alpha-D-Ribose 1-phosphate + H+ (R02295, EC 2.4.2.1). Catalysed by purine-nucleoside phosphorylase: punA.
- NAD+ <=> NADP+. ATP + NAD+ <=> ADP + NADP+ (R00104, EC 2.7.1.23). Catalysed by NAD+ kinase: ppnK (MINS_29160).
- NAD+ <=> Nicotinamide. NAD+ + Histone N6-acetyl-L-lysine + H2O <=> Nicotinamide + Histone-L-lysine + O-Acetyl-ADP-ribose + H+ (R10633, EC 2.3.1.286). Catalysed by NAD-dependent protein deacetylase/lipoamidase: cobB_2 (MINS_38110).
- NAD+ <=> Nicotinamide. NAD+ + Protein N6-acetyl-L-lysine + H2O <=> Nicotinamide + Protein lysine + O-Acetyl-ADP-ribose + H+ (R10634, EC 2.3.1.286). Catalysed by NAD-dependent protein deacetylase/lipoamidase: cobB_2.
- NAD+ <=> NADP+. NADPH + NAD+ + H+ <=> NADP+ + NADH + H+ (R13176, EC 7.1.1.1). Catalysed by proton-translocating NAD(P)+ transhydrogenase subunit alpha: pntA (MINS_07600); proton-translocating NAD(P)+ transhydrogenase subunit beta: pntB (MINS_07590).
- dGDP <=> dGTP. dGTP + Pyruvate <=> dGDP + Phosphoenolpyruvate (R01858, EC 2.7.1.40). Catalysed by pyruvate kinase: pyk.
- dGDP <=> dGMP. ATP + dGMP <=> ADP + dGDP (R02090, EC 2.7.4.8). Catalysed by guanylate kinase: gmk.
- dCDP <=> dCMP. ATP + dCMP <=> ADP + dCDP (R01665, EC 2.7.4.25). Catalysed by CMP/dCMP kinase: cmk.
- Links Enzyme N6-(lipoyl)lysine + 4-Methyl-2-oxopentanoate and [Dihydrolipoyllysine-residue (2-methylpropanoyl)transferase] S-(3-methylbutanoyl)dihydrolipoyllysine. 4-Methyl-2-oxopentanoate + Enzyme N6-(lipoyl)lysine <=> [Dihydrolipoyllysine-residue (2-methylpropanoyl)transferase] S-(3-methylbutanoyl)dihydrolipoyllysine + CO2 (R01702, EC 1.2.4.4). Catalysed by 2-oxoisovalerate dehydrogenase E1 component subunit alpha: MINS_34440; 2-oxoisovalerate dehydrogenase E1 component subunit beta: MINS_34430.
- L-Alanine <=> D-Alanine (R00401, EC 5.1.1.1). Catalysed by alanine racemase: alr (MINS_14750).
- Formate <=> CO2. Formate + NAD+ <=> H+ + CO2 + NADH (R00519, EC 1.17.1.9). Catalysed by formate dehydrogenase: MINS_25730.
- L-Citrulline <=> L-Arginine. L-Arginine + H2O <=> L-Citrulline + Ammonia (R00552, EC 3.5.3.6). Catalysed by arginine deiminase: arcA (MINS_39530).
- 4-Guanidinobutanamide <=> 4-Guanidinobutanoate. 4-Guanidinobutanamide + H2O <=> 4-Guanidinobutanoate + Ammonia (R03180, EC 3.5.1.4). Catalysed by amidase: amiC, amiA2, amiB2.
- Indole <=> L-Tryptophan. L-Serine + Indole <=> L-Tryptophan + H2O (R00674, EC 4.2.1.20). Catalysed by tryptophan synthase alpha chain: trpA; tryptophan synthase beta chain: trpB.
- Pyridoxal phosphate <=> Pyridoxamine phosphate. Pyridoxamine phosphate + H2O + Oxygen <=> Pyridoxal phosphate + Ammonia + Hydrogen peroxide (R00277, EC 1.4.3.5). Catalysed by pyridoxamine 5'-phosphate oxidase: MINS_33350, pdxH.
- D-Gluconic acid <=> 6-Phospho-D-gluconate. ATP + D-Gluconic acid <=> ADP + 6-Phospho-D-gluconate (R01737, EC 2.7.1.12). Catalysed by gluconokinase: MINS_14880.
- O-Phospho-L-serine <=> L-Cysteine. O-Phospho-L-serine + Hydrogen sulfide <=> L-Cysteine + Orthophosphate (R07274, EC 2.5.1.47). Catalysed by cysteine synthase: MINS_33320.
- O-Phospho-L-serine <=> S-Sulfo-L-cysteine. O-Phospho-L-serine + Thiosulfate <=> S-Sulfo-L-cysteine + Orthophosphate (R12092, EC 2.8.5.1). Catalysed by S-sulfo-L-cysteine synthase (3-phospho-L-serine-dependent): cysK2 (MINS_20690).
- Thiamine <=> 5-(2-Hydroxyethyl)-4-methylthiazole + 4-Amino-5-hydroxymethyl-2-methylpyrimidine. Thiamine + H2O <=> 4-Amino-5-hydroxymethyl-2-methylpyrimidine + 5-(2-Hydroxyethyl)-4-methylthiazole + H+ (R02133, EC 3.5.99.2). Catalysed by thiaminase (transcriptional activator TenA): MINS_28820, MINS_36730.
- 4-Amino-5-aminomethyl-2-methylpyrimidine <=> 4-Amino-5-hydroxymethyl-2-methylpyrimidine. 4-Amino-5-aminomethyl-2-methylpyrimidine + H2O <=> 4-Amino-5-hydroxymethyl-2-methylpyrimidine + Ammonia (R09993, EC 3.5.99.2). Catalysed by thiaminase (transcriptional activator TenA): MINS_28820, MINS_36730.
- Tryptamine <=> Indole-3-acetaldehyde. Tryptamine + H2O + Oxygen <=> Indole-3-acetaldehyde + Ammonia + Hydrogen peroxide (R02173, EC 1.4.3.4). Catalysed by monoamine oxidase: MINS_05610, MINS_18060.
- Androstenedione <=> Androsta-1,4-diene-3,17-dione. Androstenedione + Acceptor <=> Androsta-1,4-diene-3,17-dione + Reduced acceptor (R09884, EC 1.3.99.4). Catalysed by 3-oxosteroid 1-dehydrogenase: ksdD (MINS_00210), MINS_06050, MINS_35280, MINS_42990, MINS_43300.
- Androsta-1,4-diene-3,17-dione <=> 9alpha-Hydroxyandrosta-1,4-diene-3,17-dione. Androsta-1,4-diene-3,17-dione + 2 Reduced ferredoxin + 2 H+ + Oxygen <=> 9alpha-Hydroxyandrosta-1,4-diene-3,17-dione + 2 Oxidized ferredoxin + H2O (R09860, EC 1.14.15.30). Catalysed by 3-ketosteroid 9alpha-monooxygenase subunit A: kshA_1 (MINS_00070), MINS_06060, MINS_43000, kshA_2 (MINS_43130); 3-ketosteroid 9alpha-monooxygenase subunit B: kshB (MINS_00720).
- 3-Hydroxy-9,10-secoandrosta-1,3,5(10)-triene-9,17-dione <=> 3,4-Dihydroxy-9,10-secoandrosta-1,3,5(10)-triene-9,17-dione. 3-Hydroxy-9,10-secoandrosta-1,3,5(10)-triene-9,17-dione + Reduced FMN + Oxygen <=> 3,4-Dihydroxy-9,10-secoandrosta-1,3,5(10)-triene-9,17-dione + FMN + H2O (R09819, EC 1.14.14.12). Catalysed by 3-hydroxy-9,10-secoandrosta-1,3,5(10)-triene-9,17-dione monooxygenase: MINS_00710, MINS_06100; 3-hydroxy-9,10-secoandrosta-1,3,5(10)-triene-9,17-dione monooxygenase reductase component: MINS_00680.
- 3,4-Dihydroxy-9,10-secoandrosta-1,3,5(10)-triene-9,17-dione <=> 3-Hydroxy-5,9,17-trioxo-4,5:9,10-disecoandrosta-1(10),2-dien-4-oate. 3,4-Dihydroxy-9,10-secoandrosta-1,3,5(10)-triene-9,17-dione + Oxygen <=> 3-Hydroxy-5,9,17-trioxo-4,5:9,10-disecoandrosta-1(10),2-dien-4-oate (R04597, EC 1.13.11.25). Catalysed by 3,4-dihydroxy-9,10-secoandrosta-1,3,5(10)-triene-9,17-dione 4,5-dioxygenase: MINS_00690.
- 3-Hydroxy-5,9,17-trioxo-4,5:9,10-disecoandrosta-1(10),2-dien-4-oate <=> 3-[(3aS,4S,7aS)-7a-Methyl-1,5-dioxo-octahydro-1H-inden-4-yl]propanoate. 3-Hydroxy-5,9,17-trioxo-4,5:9,10-disecoandrosta-1(10),2-dien-4-oate + H2O <=> 3-[(3aS,4S,7aS)-7a-Methyl-1,5-dioxo-octahydro-1H-inden-4-yl]propanoate + (2Z,4Z)-2-Hydroxyhexa-2,4-dienoate (R09883, EC 3.7.1.17). Catalysed by 4,5:9,10-diseco-3-hydroxy-5,9,17-trioxoandrosta-1(10),2-diene-4-oate hydrolase: MINS_00700.
- 3-[(3aS,4S,7aS)-7a-Methyl-1,5-dioxo-octahydro-1H-inden-4-yl]propanoate <=> 3-[(3aS,4S,7aS)-7a-Methyl-1,5-dioxo-octahydro-1H-inden-4-yl]propanoyl-CoA. ATP + 3-[(3aS,4S,7aS)-7a-Methyl-1,5-dioxo-octahydro-1H-inden-4-yl]propanoate + CoA <=> AMP + Diphosphate + 3-[(3aS,4S,7aS)-7a-Methyl-1,5-dioxo-octahydro-1H-inden-4-yl]propanoyl-CoA (R10769, EC 6.2.1.41). Catalysed by HIP---CoA ligase: fadD3 (MINS_00620), MINS_34900.
- Thymine <=> Thymidine. Thymidine + Orthophosphate <=> Thymine + 2-Deoxy-D-ribose 1-phosphate (R01570, EC 2.4.2.4). Catalysed by thymidine phosphorylase: deoA (MINS_15460).
- dTTP <=> dTMP. dTTP + H2O <=> dTMP + Diphosphate (R11323, EC 3.6.1.9, 3.6.1.-). Catalysed by nucleoside triphosphate diphosphatase: mazG; nucleoside triphosphate pyrophosphatase: MINS_15820.
- 7,8-Diaminononanoate <=> 8-Amino-7-(carboxyamino)nonanoate. 7,8-Diaminononanoate + CO2 <=> 8-Amino-7-(carboxyamino)nonanoate (R12933, EC 6.3.3.3). Catalysed by dethiobiotin synthetase: bioD.
- Pimeloyl-CoA <=> 6-Carboxyhex-2-enoyl-CoA. Pimeloyl-CoA + NAD+ <=> 6-Carboxyhex-2-enoyl-CoA + NADH + H+ (R05311, EC 1.3.1.62). Catalysed by pimeloyl-CoA dehydrogenase small subunit: MINS_24900.
- 3-Hydroxypimeloyl-CoA <=> 3-Oxopimeloyl-CoA. 3-Hydroxypimeloyl-CoA + NAD+ <=> 3-Oxopimeloyl-CoA + NADH + H+ (R05305, EC 1.1.1.35). Catalysed by 3-hydroxyacyl-CoA dehydrogenase / enoyl-CoA hydratase / 3-hydroxybutyryl-CoA epimerase: MINS_40870.
- 3-Oxopimeloyl-CoA <=> Glutaryl-CoA. 3-Oxopimeloyl-CoA + CoA <=> Glutaryl-CoA + Acetyl-CoA (R05586, EC 2.3.1.16). Catalysed by acetyl-CoA acyltransferase: MINS_00300, fadA6, MINS_08400, MINS_30960, MINS_35890, ltp1.
- Biotin <=> Biotinyl-5'-AMP. ATP + Biotin <=> Diphosphate + Biotinyl-5'-AMP (R01074, EC 6.3.4.15). Catalysed by BirA family transcriptional regulator, biotin operon repressor / biotin---[acetyl-CoA-carboxylase] ligase: MINS_15900.
- Biotinyl-5'-AMP <=> Holo-[carboxylase]. Biotinyl-5'-AMP + Apo-[carboxylase] <=> AMP + Holo-[carboxylase] (R05145, EC 6.3.4.15). Catalysed by BirA family transcriptional regulator, biotin operon repressor / biotin---[acetyl-CoA-carboxylase] ligase: MINS_15900.
- Urea <=> Urea-1-carboxylate. ATP + Urea + HCO3- <=> ADP + Orthophosphate + Urea-1-carboxylate (R00774, EC 6.3.4.6). Catalysed by urea/guanidine carboxylase: MINS_30140.
- Urea-1-carboxylate <=> CO2. Urea-1-carboxylate + H2O <=> 2 CO2 + 2 Ammonia (R00005, EC 3.5.1.54). Catalysed by allophanate hydrolase: atzF (MINS_30130).
- HCO3- <=> CO2. HCO3- + H+ <=> CO2 + H2O (R10092, EC 4.2.1.1). Catalysed by carbonic anhydrase: mtcA2 (MINS_00970), MINS_17830, MINS_21840.
- ADP-glucose <=> alpha-Maltose 1-phosphate. ADP-glucose + D-Glucose 1-phosphate <=> ADP + alpha-Maltose 1-phosphate (R11530, EC 2.4.1.342). Catalysed by alpha-maltose-1-phosphate synthase: MINS_37480.
- alpha-Maltose 1-phosphate <=> Amylose. alpha-Maltose 1-phosphate + Amylose(n) <=> Orthophosphate + Amylose(n+2) (R09994, EC 2.4.99.16). Catalysed by starch synthase (maltosyl-transferring): glgE (MINS_36280).
- Starch <=> Dextrin. Starch <=> Dextrin + Maltose (R02112, EC 3.2.1.1, 3.2.1.133). Catalysed by cyclomaltodextrinase / maltogenic alpha-amylase / neopullulanase: MINS_28020; maltose alpha-D-glucosyltransferase / alpha-amylase: treS (MINS_07130).
- Cyclomaltodextrin <=> Maltodextrin. Cyclomaltodextrin + H2O <=> Maltodextrin (R03122, EC 3.2.1.54). Catalysed by cyclomaltodextrinase / maltogenic alpha-amylase / neopullulanase: MINS_28020.
- Maltodextrin <=> Maltose. Maltodextrin + H2O <=> Maltose (R11262, EC 3.2.1.1, 3.2.1.133). Catalysed by cyclomaltodextrinase / maltogenic alpha-amylase / neopullulanase: MINS_28020; maltose alpha-D-glucosyltransferase / alpha-amylase: treS.
- Maltose <=> D-Glucose. Maltose + H2O <=> 2 D-Glucose (R00028, EC 3.2.1.20). Catalysed by alpha-glucosidase: malZ.
- Maltose <=> alpha,alpha-Trehalose (R01557, EC 5.4.99.16). Catalysed by maltose alpha-D-glucosyltransferase / alpha-amylase: treS.
- Maltose <=> D-Glucose. Amylose + n D-Glucose <=> n Maltose (R05196, EC 2.4.1.25). Catalysed by 4-alpha-glucanotransferase: malQ.
- Maltose <=> alpha-Maltose 1-phosphate. ATP + Maltose <=> ADP + alpha-Maltose 1-phosphate (R09945, EC 2.7.1.175). Catalysed by maltokinase: mak (MINS_07140).
- 4a-Hydroxytetrahydrobiopterin <=> Dihydrobiopterin. 4a-Hydroxytetrahydrobiopterin <=> Dihydrobiopterin + H2O (R04734, EC 4.2.1.96). Catalysed by 4a-hydroxytetrahydrobiopterin dehydratase: MINS_38010.
- Tetrahydrobiopterin <=> 7,8-Dihydrobiopterin. Tetrahydrobiopterin + NADP+ <=> 7,8-Dihydrobiopterin + NADPH + H+ (R11765, EC 1.5.1.3). Catalysed by dihydrofolate reductase: folA.
- Tyramine <=> 4-Hydroxyphenylacetaldehyde. Tyramine + H2O + Oxygen <=> 4-Hydroxyphenylacetaldehyde + Ammonia + Hydrogen peroxide (R02382, EC 1.4.3.21, 1.4.3.4). Catalysed by monoamine oxidase: MINS_05610, MINS_18060; primary-amine oxidase: MINS_42690.
- Trehalose dimycolate <=> Mycolic acid. Trehalose dimycolate + H2O <=> Mycolic acid + Trehalose monomycolate (R13279). Catalysed by trehalose dimycolate hydrolase: MINS_32600; trehalose dimycolate hydrolase: MINS_16990.
- 1,3-Diaminopropane <=> 3-Aminopropanal. 1,3-Diaminopropane + Oxygen + H2O <=> 3-Aminopropanal + Ammonia + Hydrogen peroxide (R03139, EC 1.4.3.21). Catalysed by primary-amine oxidase: MINS_42690.
- Reduced FMN <=> FMN. Reduced FMN + NADP+ <=> FMN + NADPH + H+ (R05706, EC 1.5.1.38). Catalysed by FMN reductase: MINS_17250, MINS_35240.
- Reduced FMN <=> Dimethylbenzimidazole. Reduced FMN + Oxygen <=> Dimethylbenzimidazole + D-Erythrose 4-phosphate + H2O (R09083, EC 1.13.11.79). Catalysed by 5,6-dimethylbenzimidazole synthase: bluB (MINS_02920).
- Formaldehyde <=> Formate. Formaldehyde + NAD+ + H2O <=> Formate + NADH + H+ (R00604, EC 1.2.1.46). Catalysed by glutathione-independent formaldehyde dehydrogenase: fdhA (MINS_04180).
- S-(Hydroxymethyl)glutathione <=> S-Formylglutathione. S-(Hydroxymethyl)glutathione + NAD+ <=> S-Formylglutathione + NADH + H+ (R06983, EC 1.1.1.284). Catalysed by S-(hydroxymethyl)glutathione dehydrogenase / alcohol dehydrogenase: MINS_26960, MINS_42590.
- Dopamine <=> 3,4-Dihydroxyphenylacetaldehyde. Dopamine + H2O + Oxygen <=> 3,4-Dihydroxyphenylacetaldehyde + Ammonia + Hydrogen peroxide (R04300, EC 1.4.3.21, 1.4.3.4). Catalysed by monoamine oxidase: MINS_05610, MINS_18060; primary-amine oxidase: MINS_42690.
- Dopamine <=> 3-Methoxytyramine. S-Adenosyl-L-methionine + Dopamine <=> S-Adenosyl-L-homocysteine + 3-Methoxytyramine (R04301, EC 2.1.1.6). Catalysed by catechol O-methyltransferase: MINS_07710, MINS_29090.
- 3-Methoxytyramine <=> 3-Methoxy-4-hydroxyphenylacetaldehyde. 3-Methoxytyramine + H2O + Oxygen <=> 3-Methoxy-4-hydroxyphenylacetaldehyde + Hydrogen peroxide + Ammonia (R04890, EC 1.4.3.4). Catalysed by monoamine oxidase: MINS_05610, MINS_18060.
- Homovanillate <=> 3,4-Dihydroxyphenylacetate. S-Adenosyl-L-methionine + 3,4-Dihydroxyphenylacetate <=> S-Adenosyl-L-homocysteine + Homovanillate (R03304, EC 2.1.1.6). Catalysed by catechol O-methyltransferase: MINS_07710, MINS_29090.
- 5-Oxoproline <=> L-Glutamate. ATP + 5-Oxoproline + 2 H2O <=> ADP + Orthophosphate + L-Glutamate (R00251, EC 3.5.2.9). Catalysed by 5-oxoprolinase (ATP-hydrolysing) subunit A: MINS_00810.
- Propanoate <=> Propanoyl-CoA. ATP + Propanoate + CoA <=> AMP + Diphosphate + Propanoyl-CoA (R00925, EC 6.2.1.1). Catalysed by acetyl-CoA synthetase: MINS_01830.
- Propanoate <=> Propanoyl phosphate. ATP + Propanoate <=> ADP + Propanoyl phosphate (R01353, EC 2.7.2.1). Catalysed by acetate kinase: ackA.
- D-Tagatose 6-phosphate <=> D-Tagatose 1,6-bisphosphate. D-Tagatose 6-phosphate + ATP <=> D-Tagatose 1,6-bisphosphate + ADP (R03236, EC 2.7.1.11). Catalysed by 6-phosphofructokinase 1: MINS_26650.
- D-Tagatose 6-phosphate <=> D-Tagatose 1,6-bisphosphate. CTP + D-Tagatose 6-phosphate <=> CDP + D-Tagatose 1,6-bisphosphate (R03237, EC 2.7.1.11). Catalysed by 6-phosphofructokinase 1: MINS_26650.
- D-Tagatose 6-phosphate <=> D-Tagatose 1,6-bisphosphate. UTP + D-Tagatose 6-phosphate <=> UDP + D-Tagatose 1,6-bisphosphate (R03238, EC 2.7.1.11). Catalysed by 6-phosphofructokinase 1: MINS_26650.
- D-Tagatose 6-phosphate <=> D-Tagatose 1,6-bisphosphate. ITP + D-Tagatose 6-phosphate <=> IDP + D-Tagatose 1,6-bisphosphate (R03239, EC 2.7.1.11). Catalysed by 6-phosphofructokinase 1: MINS_26650.
- myo-Inositol 4-phosphate <=> myo-Inositol. myo-Inositol 4-phosphate + H2O <=> myo-Inositol + Orthophosphate (R01186, EC 3.1.3.25). Catalysed by myo-inositol-1(or 4)-monophosphatase: suhB, impA.
- 4-Aminobutyraldehyde <=> 4-Aminobutanoate. 4-Aminobutyraldehyde + NADP+ + H2O <=> 4-Aminobutanoate + NADPH + H+ (R01986, EC 1.2.1.3). Catalysed by aldehyde dehydrogenase (NAD+): MINS_07460, MINS_08420, MINS_17570, MINS_18110, aldA_1, MINS_27130, aldA_2, MINS_35560, MINS_35620, MINS_42100, MINS_42520.
- 4-Aminobutyraldehyde <=> 4-Aminobutanoate. 4-Aminobutyraldehyde + NAD+ + H2O <=> 4-Aminobutanoate + NADH + H+ (R02549, EC 1.2.1.3). Catalysed by aldehyde dehydrogenase (NAD+): MINS_07460, MINS_08420, MINS_17570, MINS_18110, aldA_1, MINS_27130, aldA_2, MINS_35560, MINS_35620, MINS_42100, MINS_42520.
- N-Methylputrescine <=> 1-Methylpyrrolinium. N-Methylputrescine + Oxygen + H+ <=> 1-Methylpyrrolinium + Hydrogen peroxide + Ammonia (R04027, EC 1.4.3.21). Catalysed by primary-amine oxidase: MINS_42690.
- L-Noradrenaline <=> 3,4-Dihydroxymandelaldehyde. L-Noradrenaline + H2O + Oxygen <=> 3,4-Dihydroxymandelaldehyde + Ammonia + Hydrogen peroxide (R02532, EC 1.4.3.4). Catalysed by monoamine oxidase: MINS_05610, MINS_18060.
- 3,4-Dihydroxymandelaldehyde <=> L-Adrenaline. L-Adrenaline + H2O + Oxygen <=> 3,4-Dihydroxymandelaldehyde + Methylamine + Hydrogen peroxide (R02919, EC 1.4.3.4). Catalysed by monoamine oxidase: MINS_05610, MINS_18060.
- L-Adrenaline <=> L-Metanephrine. S-Adenosyl-L-methionine + L-Adrenaline <=> S-Adenosyl-L-homocysteine + L-Metanephrine (R02920, EC 2.1.1.6). Catalysed by catechol O-methyltransferase: MINS_07710, MINS_29090.
- L-Metanephrine <=> 3-Methoxy-4-hydroxyphenylglycolaldehyde. L-Metanephrine + H2O + Oxygen <=> 3-Methoxy-4-hydroxyphenylglycolaldehyde + Hydrogen peroxide + Methylamine (R04894, EC 1.4.3.4). Catalysed by monoamine oxidase: MINS_05610, MINS_18060.
- 3,4-Dihydroxymandelaldehyde <=> 3,4-Dihydroxyphenylethyleneglycol. 3,4-Dihydroxyphenylethyleneglycol + NAD+ <=> 3,4-Dihydroxymandelaldehyde + NADH + H+ (R04880, EC 1.1.1.1). Catalysed by alcohol dehydrogenase: MINS_02560; S-(hydroxymethyl)glutathione dehydrogenase / alcohol dehydrogenase: MINS_26960, MINS_42590; alcohol dehydrogenase, propanol-preferring: adhA.
- 3,4-Dihydroxyphenylethyleneglycol <=> 3-Methoxy-4-hydroxyphenylethyleneglycol. S-Adenosyl-L-methionine + 3,4-Dihydroxyphenylethyleneglycol <=> S-Adenosyl-L-homocysteine + 3-Methoxy-4-hydroxyphenylethyleneglycol (R04881, EC 2.1.1.6). Catalysed by catechol O-methyltransferase: MINS_07710, MINS_29090.
- 3,4-Dihydroxymandelate <=> 3-Methoxy-4-hydroxymandelate. S-Adenosyl-L-methionine + 3,4-Dihydroxymandelate <=> S-Adenosyl-L-homocysteine + 3-Methoxy-4-hydroxymandelate (R04887, EC 2.1.1.6). Catalysed by catechol O-methyltransferase: MINS_07710, MINS_29090.
- L-Noradrenaline <=> L-Normetanephrine. S-Adenosyl-L-methionine + L-Noradrenaline <=> S-Adenosyl-L-homocysteine + L-Normetanephrine (R02534, EC 2.1.1.6). Catalysed by catechol O-methyltransferase: MINS_07710, MINS_29090.
- L-Normetanephrine <=> 3-Methoxy-4-hydroxyphenylglycolaldehyde. L-Normetanephrine + H2O + Oxygen <=> 3-Methoxy-4-hydroxyphenylglycolaldehyde + Ammonia + Hydrogen peroxide (R04893, EC 1.4.3.4). Catalysed by monoamine oxidase: MINS_05610, MINS_18060.
- 3'-Phosphoadenylyl sulfate <=> Adenylyl sulfate. 3'-Phosphoadenylyl sulfate + H2O <=> Adenylyl sulfate + Orthophosphate (R00508, EC 3.1.3.7). Catalysed by 3'(2'), 5'-bisphosphate nucleotidase: MINS_30520, MINS_36880; bifunctional oligoribonuclease and PAP phosphatase NrnA: MINS_21560.
- UDP-L-arabinose <=> UDP-L-arabinofuranose (R09009, EC 5.4.99.9). Catalysed by UDP-galactopyranose mutase: glf.
- sn-Glycerol 3-phosphate <=> Glycerol. sn-Glycerol 3-phosphate + H2O <=> Glycerol + Orthophosphate (R00841, EC 3.1.3.21). Catalysed by glycerol-1-phosphatase: MINS_29190.
- sn-Glycerol 3-phosphate <=> Glycerone phosphate. sn-Glycerol 3-phosphate + NAD+ <=> Glycerone phosphate + NADH + H+ (R00842, EC 1.1.1.94). Catalysed by glycerol-3-phosphate dehydrogenase (NAD(P)+): gpsA2 (MINS_11860), gpsA (MINS_20030).
